One subsystem of 257309.4 (emmamglass/PATHGENN), a genome-scale metabolic model of Corynebacterium diphtheriae NCTC 13129: 15 reactions and 11 genes.
The model file names no subsystems; reactions are grouped by the subsystem or pathway that their identifiers have in BiGG, VMH, KEGG or MetaCyc, so a group may be only a fragment of its pathway.
Gene identifiers with a prefix, such as cdi:DIP1500, appear to be sequence matches in KEGG and can belong to other species.

- 2-C-methyl-D-erythritol4-phosphate + NADP <=> 1-deoxy-D-xylulose5-phosphate + NADPH + H+ in the cytosol. 1-Deoxy-D-xylulose-5-phosphate isomeroreductase (EC 1.1.1.267), encoded by cdi:DIP1500.
- 2-C-methyl-D-erythritol4-phosphate + CTP => 4--cytidine5-diphospho-2-C-methyl-D-erythritol + PPi in the cytosol. CTP: 2-C-Methyl-D-erythritol 4-phosphate cytidylyltransferase (EC 2.7.7.60), no gene assigned.
- 4--cytidine5-diphospho-2-C-methyl-D-erythritol + ATP <=> ADP + H+ + 2-phospho-4--cytidine5-diphospho-2-C-methyl-D-erythritol in the cytosol. Cdp-Me Kinase (EC 2.7.1.148), encoded by cdi:DIP0876.
- 2-phospho-4--cytidine5-diphospho-2-C-methyl-D-erythritol => 2-C-methyl-D-erythritol2-4-cyclodiphosphate + CMP in the cytosol. 2-Phospho-4-(Cytidine 5'-Diphospho)-2-C-Methyl-D-Erythritol Cmp-Lyase (Cyclizing) (EC 4.6.1.12), no gene assigned.
- 2-C-methyl-D-erythritol2-4-cyclodiphosphate + 2 Reducedferredoxin + 2 H+ <=> 1-Hydroxy-2-methyl-2-butenyl 4-diphosphate + 2 Oxidizedferredoxin + H2O in the cytosol. (E)-4-hydroxy-3-methylbut-2-en-1-yl-diphosphate:oxidized ferredoxin (EC 1.17.7.1), encoded by cdi:DIP1498.
- NADH + H+ + 1-Hydroxy-2-methyl-2-butenyl 4-diphosphate => H2O + NAD + DMAPP in the cytosol. (E)-4-hydroxy-3-methylbut-2-en-1-yl diphosphate reductase (EC 1.17.1.2), encoded by mtho:MOTHE_c13140 or cdi:DIP0943.
- Isopentenyldiphosphate <=> DMAPP in the cytosol. Isopentenylpyrophosphate Isomerase (EC 5.3.3.2), encoded by cdi:DIP1730.
- Isopentenyldiphosphate + DMAPP => PPi + H+ + Geranyldiphosphate in the cytosol. (2E,6E)-farnesyl diphosphate synthetase (EC 2.5.1.1), encoded by cdi:DIP1612.
- Geranyldiphosphate + Isopentenyldiphosphate => PPi + H+ + Farnesyldiphosphate in the cytosol. (2E,6E)-farnesyl diphosphate synthase (EC 2.5.1.10), encoded by cdi:DIP1612.
- 4 Isopentenyldiphosphate + Farnesyldiphosphate => all-trans-Heptaprenyl diphosphate + 4 PPi + 4 H+ in the cytosol. Heppp Synthase (EC 2.5.1.30), encoded by cdi:DIP0429.
- Isopentenyldiphosphate + Farnesyldiphosphate => Geranylgeranyl diphosphate + PPi + H+ in the cytosol. Trans,Trans-Farnesyl-Diphosphate:Isopentenyl-Diphosphate Farnesyltranstransferase (EC 2.5.1.29), encoded by cdi:DIP1612.
- Isopentenyldiphosphate + Geranyldiphosphate => (2Z,6E)-Farnesyl diphosphate + PPi + H+ in the cytosol. Z-farnesyl diphosphate synthase (EC 2.5.1.68), encoded by cdi:DIP0929.
- NADPH + H+ + 1-Hydroxy-2-methyl-2-butenyl 4-diphosphate => H2O + NADP + Isopentenyldiphosphate in the cytosol. (E)-4-hydroxy-3-methylbut-2-en-1-yl diphosphate reductase (EC 1.17.1.2), encoded by mtho:MOTHE_c13140 or cdi:DIP0943.
- 7 Isopentenyldiphosphate + trans,trans,cis-Geranylgeranyl diphosphate => 7 PPi + 7 H+ + Bactoprenyl diphosphate in the cytosol. Di-Trans,Poly-Cis-Decaprenyl-Diphosphate:Isopentenyl-Diphosphate (EC 2.5.1.31), encoded by cdi:DIP1712.
- CMP + 2-C-methyl-D-erythritol2-4-cyclodiphosphate => 2-phospho-4--cytidine5-diphospho-2-C-methyl-D-erythritol in the cytosol. 2-C-methyl-D-erythritol 2,4-cyclodiphosphate synthase (EC 4.6.1.12), encoded by cdi:DIP1972.

Subsystem: Terpenoid backbone biosynthesis